A KEGG organism pathway
Organism: Photobacterium atrarenae (Prokaryotes > Bacteria > other Gammaproteobacteria > Photobacterium)
The steps and any description are KEGG's general ones. This genome's genes are matched to them by orthology.
Only part of this genome's gene assignments is listed here.

[Reaction sequence 1]
Step 1: Pyruvate => (S)-2-Acetolactate. (S)-2-Acetolactate + CO2 <=> 2 Pyruvate (R00226, EC 2.2.1.6). Catalysed by acetolactate synthase I/II/III large subunit: NNL38_04830, NNL38_14035, ilvG (NNL38_15890); acetolactate synthase I/III small subunit: ilvN (NNL38_14030); acetolactate synthase II small subunit: ilvM (NNL38_15895).
Step 2: (S)-2-Acetolactate <=> 3-Hydroxy-3-methyl-2-oxobutanoic acid (R05071, EC 1.1.1.86). Catalysed by ketol-acid reductoisomerase: ilvC (NNL38_00185).
Step 3: 3-Hydroxy-3-methyl-2-oxobutanoic acid => (R)-2,3-Dihydroxy-3-methylbutanoate. (R)-2,3-Dihydroxy-3-methylbutanoate + NADP+ <=> 3-Hydroxy-3-methyl-2-oxobutanoic acid + NADPH + H+ (R04440, EC 1.1.1.86). Catalysed by ketol-acid reductoisomerase: ilvC.
  Alternative to steps 2-3: (S)-2-Acetolactate => (R)-2,3-Dihydroxy-3-methylbutanoate. (R)-2,3-Dihydroxy-3-methylbutanoate + NADP+ <=> (S)-2-Acetolactate + NADPH + H+ (R04439, EC 1.1.1.86). Catalysed by ketol-acid reductoisomerase: ilvC.
Step 4: (R)-2,3-Dihydroxy-3-methylbutanoate => 3-Methyl-2-oxobutanoic acid. (R)-2,3-Dihydroxy-3-methylbutanoate <=> 3-Methyl-2-oxobutanoic acid + H2O (R04441, EC 4.2.1.9). Catalysed by dihydroxy-acid dehydratase: ilvD (NNL38_15905).
Step 5: 3-Methyl-2-oxobutanoic acid <=> L-Valine. L-Valine + 2-Oxoglutarate <=> 3-Methyl-2-oxobutanoic acid + L-Glutamate (R01214, EC 2.6.1.42). Catalysed by branched-chain amino acid aminotransferase: NNL38_15900.
Step 6: New starting compound: 2-Oxobutanoate => (S)-2-Aceto-2-hydroxybutanoate. Pyruvate + 2-Oxobutanoate <=> (S)-2-Aceto-2-hydroxybutanoate + CO2 (R08648, EC 2.2.1.6). Catalysed by acetolactate synthase I/II/III large subunit: NNL38_04830, NNL38_14035, ilvG; acetolactate synthase I/III small subunit: ilvN; acetolactate synthase II small subunit: ilvM.
Step 7: (S)-2-Aceto-2-hydroxybutanoate <=> (R)-3-Hydroxy-3-methyl-2-oxopentanoate (R05069, EC 1.1.1.86). Catalysed by ketol-acid reductoisomerase: ilvC.
Step 8: (R)-3-Hydroxy-3-methyl-2-oxopentanoate => (R)-2,3-Dihydroxy-3-methylpentanoate. (R)-2,3-Dihydroxy-3-methylpentanoate + NADP+ <=> (R)-3-Hydroxy-3-methyl-2-oxopentanoate + NADPH + H+ (R05068, EC 1.1.1.86). Catalysed by ketol-acid reductoisomerase: ilvC.
Step 9: (R)-2,3-Dihydroxy-3-methylpentanoate => (S)-3-Methyl-2-oxopentanoic acid. (R)-2,3-Dihydroxy-3-methylpentanoate <=> (S)-3-Methyl-2-oxopentanoic acid + H2O (R05070, EC 4.2.1.9). Catalysed by dihydroxy-acid dehydratase: ilvD.
Step 10: (S)-3-Methyl-2-oxopentanoic acid <=> L-Isoleucine. L-Isoleucine + 2-Oxoglutarate <=> (S)-3-Methyl-2-oxopentanoic acid + L-Glutamate (R02199, EC 2.6.1.42). Catalysed by branched-chain amino acid aminotransferase: NNL38_15900.

[Reaction sequence 2]
Step 1: L-Aspartate => 4-Phospho-L-aspartate. ATP + L-Aspartate <=> ADP + 4-Phospho-L-aspartate (R00480, EC 2.7.2.4). Catalysed by aspartate kinase: lysC (NNL38_01490), NNL38_02550, NNL38_21370; bifunctional aspartokinase / homoserine dehydrogenase 1: thrA (NNL38_13395); bifunctional aspartokinase / homoserine dehydrogenase 2: NNL38_01020.
Step 2: 4-Phospho-L-aspartate => L-Aspartate 4-semialdehyde. L-Aspartate 4-semialdehyde + Orthophosphate + NADP+ <=> 4-Phospho-L-aspartate + NADPH + H+ (R02291, EC 1.2.1.11). Catalysed by aspartate-semialdehyde dehydrogenase: asd (NNL38_11000), NNL38_11425.
Step 3: L-Aspartate 4-semialdehyde => (2S,4S)-4-Hydroxy-2,3,4,5-tetrahydrodipicolinate. L-Aspartate 4-semialdehyde + Pyruvate <=> (2S,4S)-4-Hydroxy-2,3,4,5-tetrahydrodipicolinate + H2O (R10147, EC 4.3.3.7). Catalysed by 4-hydroxy-tetrahydrodipicolinate synthase: dapA (NNL38_03350), dapA (NNL38_06180), dapA (NNL38_17885), NNL38_18490.
Step 4: (2S,4S)-4-Hydroxy-2,3,4,5-tetrahydrodipicolinate => 2,3,4,5-Tetrahydrodipicolinate. 2,3,4,5-Tetrahydrodipicolinate + NAD+ + H2O <=> (2S,4S)-4-Hydroxy-2,3,4,5-tetrahydrodipicolinate + NADH + H+ (R04198, EC 1.17.1.8). Catalysed by 4-hydroxy-tetrahydrodipicolinate reductase: dapB (NNL38_13180). Alternatively: 2,3,4,5-Tetrahydrodipicolinate + NADP+ + H2O <=> (2S,4S)-4-Hydroxy-2,3,4,5-tetrahydrodipicolinate + NADPH + H+ (R04199, EC 1.17.1.8). Catalysed by 4-hydroxy-tetrahydrodipicolinate reductase: dapB.
Step 5: 2,3,4,5-Tetrahydrodipicolinate => N-Succinyl-2-L-amino-6-oxoheptanedioate. Succinyl-CoA + 2,3,4,5-Tetrahydrodipicolinate + H2O <=> CoA + N-Succinyl-2-L-amino-6-oxoheptanedioate (R04365, EC 2.3.1.117). Catalysed by 2,3,4,5-tetrahydropyridine-2,6-dicarboxylate N-succinyltransferase: dapD (NNL38_02830).
Step 6: N-Succinyl-2-L-amino-6-oxoheptanedioate => N-Succinyl-LL-2,6-diaminoheptanedioate. N-Succinyl-LL-2,6-diaminoheptanedioate + 2-Oxoglutarate <=> N-Succinyl-2-L-amino-6-oxoheptanedioate + L-Glutamate (R04475, EC 2.6.1.17). Catalysed by acetylornithine/N-succinyldiaminopimelate aminotransferase: NNL38_01155.
Step 7: N-Succinyl-LL-2,6-diaminoheptanedioate => LL-2,6-Diaminoheptanedioate. N-Succinyl-LL-2,6-diaminoheptanedioate + H2O <=> Succinate + LL-2,6-Diaminoheptanedioate (R02734, EC 3.5.1.18). Catalysed by succinyl-diaminopimelate desuccinylase: dapE (NNL38_12140).
Step 8: LL-2,6-Diaminoheptanedioate <=> meso-2,6-Diaminoheptanedioate (R02735, EC 5.1.1.7). Catalysed by diaminopimelate epimerase: dapF (NNL38_15555).
Step 9: meso-2,6-Diaminoheptanedioate => L-Lysine. meso-2,6-Diaminoheptanedioate <=> L-Lysine + CO2 (R00451, EC 4.1.1.20). Catalysed by diaminopimelate decarboxylase: lysA (NNL38_15560).

[Reaction sequence 3 (genes listed for only part of it)]
Step 1: L-Aspartate => 4-Phospho-L-aspartate. Reaction R00480 (lysC, NNL38_02550, NNL38_21370, thrA, NNL38_01020), as in step 1 of reaction sequence 2.
Step 2: 4-Phospho-L-aspartate => L-Aspartate 4-semialdehyde. Reaction R02291 (asd, NNL38_11425), as in step 2 of reaction sequence 2.
Step 3: L-Aspartate 4-semialdehyde => L-Homoserine. L-Homoserine + NAD+ <=> L-Aspartate 4-semialdehyde + NADH + H+ (R01773, EC 1.1.1.3). Catalysed by bifunctional aspartokinase / homoserine dehydrogenase 1: thrA; bifunctional aspartokinase / homoserine dehydrogenase 2: NNL38_01020. Alternatively: L-Homoserine + NADP+ <=> L-Aspartate 4-semialdehyde + NADPH + H+ (R01775, EC 1.1.1.3). Catalysed by bifunctional aspartokinase / homoserine dehydrogenase 1: thrA; bifunctional aspartokinase / homoserine dehydrogenase 2: NNL38_01020.
Step 4: L-Homoserine => O-Succinyl-L-homoserine. Succinyl-CoA + L-Homoserine <=> CoA + O-Succinyl-L-homoserine (R01777, EC 2.3.1.46). Catalysed by homoserine O-succinyltransferase/O-acetyltransferase: metA (NNL38_01475).
Step 5: O-Succinyl-L-homoserine => L-Cystathionine. O-Succinyl-L-homoserine + L-Cysteine <=> L-Cystathionine + Succinate (R03260, EC 2.5.1.48). Catalysed by cystathionine gamma-synthase: NNL38_01015.
Step 6: From the product of step 3: L-Homoserine => O-Phospho-L-homoserine. ATP + L-Homoserine <=> ADP + O-Phospho-L-homoserine (R01771, EC 2.7.1.39). Catalysed by homoserine kinase: thrB (NNL38_13390).
Step 7: O-Phospho-L-homoserine => L-Cystathionine. Reaction R13363.
Step 8: L-Cystathionine => L-Homocysteine. L-Cystathionine + H2O <=> L-Homocysteine + Ammonia + Pyruvate (R01286, EC 4.4.1.13). Catalysed by cysteine-S-conjugate beta-lyase: NNL38_22260; cysteine-S-conjugate beta-lyase: NNL38_04760.
Step 9: L-Homocysteine => L-Methionine. 5-Methyltetrahydrofolate + L-Homocysteine <=> Tetrahydrofolate + L-Methionine (R00946, EC 2.1.1.13). Catalysed by 5-methyltetrahydrofolate--homocysteine methyltransferase: metH (NNL38_01485). Alternatively: 5-Methyltetrahydropteroyltri-L-glutamate + L-Homocysteine <=> Tetrahydropteroyltri-L-glutamate + L-Methionine (R04405, EC 2.1.1.14). Catalysed by 5-methyltetrahydropteroyltriglutamate--homocysteine methyltransferase: metE (NNL38_09810), NNL38_19900.

[Reaction sequence 4]
Step 1: 5-Phospho-alpha-D-ribose 1-diphosphate => 1-(5-Phospho-D-ribosyl)-ATP. 1-(5-Phospho-D-ribosyl)-ATP + Diphosphate <=> ATP + 5-Phospho-alpha-D-ribose 1-diphosphate (R01071, EC 2.4.2.17). Catalysed by ATP phosphoribosyltransferase: hisG (NNL38_04695).
Step 2: 1-(5-Phospho-D-ribosyl)-ATP => Phosphoribosyl-AMP. 1-(5-Phospho-D-ribosyl)-ATP + H2O <=> Phosphoribosyl-AMP + Diphosphate (R04035, EC 3.6.1.31). Catalysed by phosphoribosyl-AMP cyclohydrolase / phosphoribosyl-ATP pyrophosphohydrolase: hisIE (NNL38_04660).
Step 3: Phosphoribosyl-AMP => 5-(5-Phospho-D-ribosylaminoformimino)-1-(5-phosphoribosyl)-imidazole-4-carboxamide. Phosphoribosyl-AMP + H2O <=> 5-(5-Phospho-D-ribosylaminoformimino)-1-(5-phosphoribosyl)-imidazole-4-carboxamide (R04037, EC 3.5.4.19). Catalysed by phosphoribosyl-AMP cyclohydrolase / phosphoribosyl-ATP pyrophosphohydrolase: hisIE.
Step 4: 5-(5-Phospho-D-ribosylaminoformimino)-1-(5-phosphoribosyl)-imidazole-4-carboxamide <=> N-(5'-Phospho-D-1'-ribulosylformimino)-5-amino-1-(5''-phospho-D-ribosyl)-4-imidazolecarboxamide (R04640, EC 5.3.1.16). Catalysed by phosphoribosylformimino-5-aminoimidazole carboxamide ribotide isomerase: hisA (NNL38_04670).
Step 5: N-(5'-Phospho-D-1'-ribulosylformimino)-5-amino-1-(5''-phospho-D-ribosyl)-4-imidazolecarboxamide => D-erythro-1-(Imidazol-4-yl)glycerol 3-phosphate. N-(5'-Phospho-D-1'-ribulosylformimino)-5-amino-1-(5''-phospho-D-ribosyl)-4-imidazolecarboxamide + L-Glutamine <=> D-erythro-1-(Imidazol-4-yl)glycerol 3-phosphate + 1-(5'-Phosphoribosyl)-5-amino-4-imidazolecarboxamide + L-Glutamate (R04558, EC 4.3.2.10). Catalysed by imidazole glycerol-phosphate synthase subunit HisF: hisF (NNL38_04665); imidazole glycerol-phosphate synthase subunit HisH: hisH (NNL38_04675).
Step 6: D-erythro-1-(Imidazol-4-yl)glycerol 3-phosphate => 3-(Imidazol-4-yl)-2-oxopropyl phosphate. D-erythro-1-(Imidazol-4-yl)glycerol 3-phosphate <=> 3-(Imidazol-4-yl)-2-oxopropyl phosphate + H2O (R03457, EC 4.2.1.19). Catalysed by imidazoleglycerol-phosphate dehydratase / histidinol-phosphatase: hisB (NNL38_04680).
Step 7: 3-(Imidazol-4-yl)-2-oxopropyl phosphate => L-Histidinol phosphate. L-Histidinol phosphate + 2-Oxoglutarate <=> 3-(Imidazol-4-yl)-2-oxopropyl phosphate + L-Glutamate (R03243, EC 2.6.1.9). Catalysed by histidinol-phosphate aminotransferase: hisC (NNL38_04685), hisC (NNL38_23665).
Step 8: L-Histidinol phosphate => L-Histidinol. L-Histidinol phosphate + H2O <=> L-Histidinol + Orthophosphate (R03013, EC 3.1.3.15). Catalysed by imidazoleglycerol-phosphate dehydratase / histidinol-phosphatase: hisB; histidinol-phosphatase: NNL38_22885.
Step 9: L-Histidinol => L-Histidinal. L-Histidinol + NAD+ <=> L-Histidinal + NADH + H+ (R03012, EC 1.1.1.23). Catalysed by histidinol dehydrogenase: hisD (NNL38_04690).
Step 10: L-Histidinal => L-Histidine. L-Histidinal + H2O + NAD+ <=> L-Histidine + NADH + H+ (R01163, EC 1.1.1.23). Catalysed by histidinol dehydrogenase: hisD.

[Reaction sequence 5]
Step 1: Phosphoenolpyruvate + D-Erythrose 4-phosphate => 2-Dehydro-3-deoxy-D-arabino-heptonate 7-phosphate. Phosphoenolpyruvate + D-Erythrose 4-phosphate + H2O <=> 2-Dehydro-3-deoxy-D-arabino-heptonate 7-phosphate + Orthophosphate (R01826, EC 2.5.1.54). Catalysed by 3-deoxy-7-phosphoheptulonate synthase: NNL38_02725, NNL38_09050, NNL38_19505, aroG (NNL38_23550); 3-deoxy-7-phosphoheptulonate synthase: aroF (NNL38_05205).
Step 2: 2-Dehydro-3-deoxy-D-arabino-heptonate 7-phosphate => 3-Dehydroquinate. 2-Dehydro-3-deoxy-D-arabino-heptonate 7-phosphate <=> 3-Dehydroquinate + Orthophosphate (R03083, EC 4.2.3.4). Catalysed by 3-dehydroquinate synthase: aroB (NNL38_01115).
Step 3: 3-Dehydroquinate => 3-Dehydroshikimate. 3-Dehydroquinate <=> 3-Dehydroshikimate + H2O (R03084, EC 4.2.1.10). Catalysed by 3-dehydroquinate dehydratase II: aroQ (NNL38_14960).
Step 4: 3-Dehydroshikimate => Shikimate. Shikimate + NADP+ <=> 3-Dehydroshikimate + NADPH + H+ (R02413, EC 1.1.1.25). Catalysed by shikimate dehydrogenase: aroE (NNL38_15765).
Step 5: Shikimate => Shikimate 3-phosphate. ATP + Shikimate <=> ADP + Shikimate 3-phosphate (R02412, EC 2.7.1.71). Catalysed by shikimate kinase: aroK (NNL38_01110).
Step 6: Shikimate 3-phosphate => 5-O-(1-Carboxyvinyl)-3-phosphoshikimate. Phosphoenolpyruvate + Shikimate 3-phosphate <=> Orthophosphate + 5-O-(1-Carboxyvinyl)-3-phosphoshikimate (R03460, EC 2.5.1.19). Catalysed by 3-phosphoshikimate 1-carboxyvinyltransferase: aroA (NNL38_05330).
Step 7: 5-O-(1-Carboxyvinyl)-3-phosphoshikimate => Chorismate. 5-O-(1-Carboxyvinyl)-3-phosphoshikimate <=> Chorismate + Orthophosphate (R01714, EC 4.2.3.5). Catalysed by chorismate synthase: aroC (NNL38_04000).

[Reaction sequence 6]
Step 1: Chorismate => Anthranilate. Chorismate + Ammonia <=> Anthranilate + Pyruvate + H2O (R00985, EC 4.1.3.27). Catalysed by anthranilate synthase component I: NNL38_05200; anthranilate synthase component II: NNL38_05195. Alternatively: Chorismate + L-Glutamine <=> Anthranilate + Pyruvate + L-Glutamate (R00986, EC 4.1.3.27). Catalysed by anthranilate synthase component I: NNL38_05200; anthranilate synthase component II: NNL38_05195.
Step 2: Anthranilate => N-(5-Phospho-D-ribosyl)anthranilate. N-(5-Phospho-D-ribosyl)anthranilate + Diphosphate <=> Anthranilate + 5-Phospho-alpha-D-ribose 1-diphosphate (R01073, EC 2.4.2.18). Catalysed by anthranilate phosphoribosyltransferase: trpD (NNL38_05190).
Step 3: N-(5-Phospho-D-ribosyl)anthranilate <=> 1-(2-Carboxyphenylamino)-1-deoxy-D-ribulose 5-phosphate (R03509, EC 5.3.1.24). Catalysed by indole-3-glycerol phosphate synthase / phosphoribosylanthranilate isomerase: trpCF (NNL38_05185).
Step 4: 1-(2-Carboxyphenylamino)-1-deoxy-D-ribulose 5-phosphate => Indoleglycerol phosphate. 1-(2-Carboxyphenylamino)-1-deoxy-D-ribulose 5-phosphate <=> Indoleglycerol phosphate + CO2 + H2O (R03508, EC 4.1.1.48). Catalysed by indole-3-glycerol phosphate synthase / phosphoribosylanthranilate isomerase: trpCF.
Step 5: Indoleglycerol phosphate => L-Tryptophan. L-Serine + Indoleglycerol phosphate <=> L-Tryptophan + D-Glyceraldehyde 3-phosphate + H2O (R02722, EC 4.2.1.20). Catalysed by tryptophan synthase alpha chain: trpA (NNL38_05175); tryptophan synthase beta chain: trpB (NNL38_05180), trpB (NNL38_09235).

[Reaction sequence 7]
Step 1: Glycerone phosphate <=> D-Glyceraldehyde 3-phosphate. D-Glyceraldehyde 3-phosphate <=> Glycerone phosphate (R01015, EC 5.3.1.1). Catalysed by triosephosphate isomerase (TIM): tpiA (NNL38_00915).
Step 2: D-Glyceraldehyde 3-phosphate <=> 3-Phospho-D-glyceroyl phosphate. D-Glyceraldehyde 3-phosphate + Orthophosphate + NAD+ <=> 3-Phospho-D-glyceroyl phosphate + NADH + H+ (R01061, EC 1.2.1.12). Catalysed by glyceraldehyde 3-phosphate dehydrogenase (phosphorylating): NNL38_06890, gap (NNL38_11100).
Step 3: 3-Phospho-D-glyceroyl phosphate <=> 3-Phospho-D-glycerate. ATP + 3-Phospho-D-glycerate <=> ADP + 3-Phospho-D-glyceroyl phosphate (R01512, EC 2.7.2.3). Catalysed by phosphoglycerate kinase: NNL38_02275.
Step 4: 3-Phospho-D-glycerate <=> 2-Phospho-D-glycerate. 2-Phospho-D-glycerate <=> 3-Phospho-D-glycerate (R01518, EC 5.4.2.12). Catalysed by 2,3-bisphosphoglycerate-independent phosphoglycerate mutase: gpmM (NNL38_00865).
Step 5: 2-Phospho-D-glycerate <=> Phosphoenolpyruvate. 2-Phospho-D-glycerate <=> Phosphoenolpyruvate + H2O (R00658, EC 4.2.1.11). Catalysed by enolase 1/2/3: eno (NNL38_02475).
Step 6: Phosphoenolpyruvate => Pyruvate. ATP + Pyruvate <=> ADP + Phosphoenolpyruvate (R00200, EC 2.7.1.40). Catalysed by pyruvate kinase: pyk (NNL38_05435), pykF (NNL38_14020).

[Reaction sequence 8]
Step 1: D-Fructose 6-phosphate + D-Glyceraldehyde 3-phosphate <=> D-Erythrose 4-phosphate + D-Xylulose 5-phosphate (R01067, EC 2.2.1.1). Catalysed by transketolase: tkt (NNL38_02265), tkt (NNL38_18720).
Step 2: D-Erythrose 4-phosphate + D-Fructose 6-phosphate <=> Sedoheptulose 7-phosphate + D-Glyceraldehyde 3-phosphate. Sedoheptulose 7-phosphate + D-Glyceraldehyde 3-phosphate <=> D-Erythrose 4-phosphate + D-Fructose 6-phosphate (R08575, EC 2.2.1.2). Catalysed by transaldolase: tal (NNL38_18715).
Step 3: Sedoheptulose 7-phosphate + D-Glyceraldehyde 3-phosphate <=> D-Ribose 5-phosphate + D-Xylulose 5-phosphate (R01641, EC 2.2.1.1). Catalysed by transketolase: tkt.
Step 4: D-Xylulose 5-phosphate <=> D-Ribulose 5-phosphate. D-Ribulose 5-phosphate <=> D-Xylulose 5-phosphate (R01529, EC 5.1.3.1). Catalysed by ribulose-phosphate 3-epimerase: rpe (NNL38_01135).
Step 5: D-Ribulose 5-phosphate <=> D-Ribose 5-phosphate. D-Ribose 5-phosphate <=> D-Ribulose 5-phosphate (R01056, EC 5.3.1.6). Catalysed by ribose 5-phosphate isomerase A: rpiA (NNL38_02315).

[Reaction sequence 9]
Step 1: 3-Phospho-D-glycerate <=> 3-Phosphonooxypyruvate. 3-Phospho-D-glycerate + NAD+ <=> 3-Phosphonooxypyruvate + NADH + H+ (R01513, EC 1.1.1.95). Catalysed by D-3-phosphoglycerate dehydrogenase / 2-oxoglutarate reductase: serA (NNL38_02310), NNL38_08660.
Step 2: 3-Phosphonooxypyruvate <=> O-Phospho-L-serine. O-Phospho-L-serine + 2-Oxoglutarate <=> 3-Phosphonooxypyruvate + L-Glutamate (R04173, EC 2.6.1.52). Catalysed by phosphoserine aminotransferase: serC (NNL38_05325).
Step 3: O-Phospho-L-serine => L-Serine. O-Phospho-L-serine + H2O <=> L-Serine + Orthophosphate (R00582, EC 3.1.3.3). Catalysed by phosphoserine phosphatase: serB (NNL38_12970).

[Reaction sequence 10]
Step 1: Chorismate <=> Prephenate (R01715, EC 5.4.99.5). Catalysed by chorismate mutase / prephenate dehydratase: pheA (NNL38_02735); chorismate mutase / prephenate dehydrogenase: tyrA (NNL38_02730).
Step 2: Prephenate => Phenylpyruvate. Prephenate <=> Phenylpyruvate + H2O + CO2 (R01373, EC 4.2.1.51, 4.2.1.91). Catalysed by cyclohexadienyl dehydratase: NNL38_09175; chorismate mutase / prephenate dehydratase: pheA.
Step 3: Phenylpyruvate => L-Phenylalanine. L-Phenylalanine + 2-Oxoglutarate <=> Phenylpyruvate + L-Glutamate (R00694, EC 2.6.1.1, 2.6.1.57, 2.6.1.9). Catalysed by aspartate aminotransferase: NNL38_16295; histidinol-phosphate aminotransferase: hisC; aromatic-amino-acid transaminase: NNL38_05795.

[Reaction sequence 11]
Step 1: Chorismate => Prephenate. Reaction R01715 (pheA, tyrA), as in step 1 of reaction sequence 10.
Step 2: Prephenate => 3-(4-Hydroxyphenyl)pyruvate. Prephenate + NAD+ <=> 3-(4-Hydroxyphenyl)pyruvate + CO2 + NADH + H+ (R01728, EC 1.3.1.12). Catalysed by chorismate mutase / prephenate dehydrogenase: tyrA.
Step 3: 3-(4-Hydroxyphenyl)pyruvate => L-Tyrosine. L-Tyrosine + 2-Oxoglutarate <=> 3-(4-Hydroxyphenyl)pyruvate + L-Glutamate (R00734, EC 2.6.1.1, 2.6.1.57, 2.6.1.9). Catalysed by aspartate aminotransferase: NNL38_16295; histidinol-phosphate aminotransferase: hisC; aromatic-amino-acid transaminase: NNL38_05795.

[Reaction sequence 12]
Step 1: Oxaloacetate + Acetyl-CoA => Citrate. Citrate + CoA <=> Acetyl-CoA + H2O + Oxaloacetate (R00351, EC 2.3.3.1, 2.3.3.5). Catalysed by citrate synthase: NNL38_04445; 2-methylcitrate synthase: prpC (NNL38_19310).
Step 2: Citrate => Isocitrate. Citrate <=> cis-Aconitate + H2O (R01325, EC 4.2.1.3). Catalysed by aconitate hydratase 2 / 2-methylisocitrate dehydratase: acnB (NNL38_01925). Then: Isocitrate <=> cis-Aconitate + H2O (R01900, EC 4.2.1.3). Catalysed by aconitate hydratase 2 / 2-methylisocitrate dehydratase: acnB. Alternatively: Citrate <=> Isocitrate (R01324, EC 4.2.1.3). Catalysed by aconitate hydratase 2 / 2-methylisocitrate dehydratase: acnB.
Step 3: Isocitrate => 2-Oxoglutarate. Isocitrate + NADP+ <=> Oxalosuccinate + NADPH + H+ (R01899, EC 1.1.1.42). Catalysed by isocitrate dehydrogenase: icd (NNL38_10750). Then: Oxalosuccinate <=> 2-Oxoglutarate + CO2 (R00268, EC 1.1.1.42). Catalysed by isocitrate dehydrogenase: icd. Alternatively: Isocitrate + NADP+ <=> 2-Oxoglutarate + CO2 + NADPH + H+ (R00267, EC 1.1.1.42). Catalysed by isocitrate dehydrogenase: icd.

[Reaction sequence 13]
Step 1: L-Glutamate => L-Glutamyl 5-phosphate. ATP + L-Glutamate <=> ADP + L-Glutamyl 5-phosphate (R00239, EC 2.7.2.11). Catalysed by glutamate 5-kinase: proB (NNL38_12160).
Step 2: L-Glutamyl 5-phosphate => L-Glutamate 5-semialdehyde. L-Glutamate 5-semialdehyde + Orthophosphate + NADP+ <=> L-Glutamyl 5-phosphate + NADPH + H+ (R03313, EC 1.2.1.41). Catalysed by glutamate-5-semialdehyde dehydrogenase: NNL38_12155.
Step 3: L-Glutamate 5-semialdehyde => (S)-1-Pyrroline-5-carboxylate. L-Glutamate 5-semialdehyde <=> (S)-1-Pyrroline-5-carboxylate + H2O (R03314). Non-enzymatic.
Step 4: (S)-1-Pyrroline-5-carboxylate => L-Proline. L-Proline + NADP+ <=> (S)-1-Pyrroline-5-carboxylate + NADPH + H+ (R01251, EC 1.5.1.2). Catalysed by pyrroline-5-carboxylate reductase: proC (NNL38_02210).

[Reaction sequence 14]
Step 1: Carbamoyl phosphate + L-Ornithine => L-Citrulline. Carbamoyl phosphate + L-Ornithine <=> Orthophosphate + L-Citrulline (R01398, EC 2.1.3.3). Catalysed by ornithine carbamoyltransferase: NNL38_13790.
Step 2: L-Citrulline + L-Aspartate => N-(L-Arginino)succinate. ATP + L-Citrulline + L-Aspartate <=> AMP + Diphosphate + N-(L-Arginino)succinate (R01954, EC 6.3.4.5). Catalysed by argininosuccinate synthase: NNL38_01050.
Step 3: N-(L-Arginino)succinate => L-Arginine + Fumarate. N-(L-Arginino)succinate <=> Fumarate + L-Arginine (R01086, EC 4.3.2.1). Catalysed by argininosuccinate lyase / amino-acid N-acetyltransferase: argH (NNL38_01055).

[Reaction sequence 15]
Step 1: L-Serine => O-Acetyl-L-serine. L-Serine + Acetyl-CoA <=> O-Acetyl-L-serine + CoA (R00586, EC 2.3.1.30). Catalysed by serine O-acetyltransferase: cysE (NNL38_00885), NNL38_11595.
Step 2: O-Acetyl-L-serine + Hydrogen sulfide => L-Cysteine. O-Acetyl-L-serine + Hydrogen sulfide <=> L-Cysteine + Acetate (R00897, EC 2.5.1.47). Catalysed by cysteine synthase: cysK (NNL38_12030).

[Reaction sequence 16 (genes listed for only part of it)]
Step 1: L-Glutamate => N-Acetyl-L-glutamate. Acetyl-CoA + L-Glutamate <=> CoA + N-Acetyl-L-glutamate (R00259, EC 2.3.1.1). Catalysed by argininosuccinate lyase / amino-acid N-acetyltransferase: argH; amino-acid N-acetyltransferase: argA (NNL38_02865).
Step 2: N-Acetyl-L-glutamate => N-Acetyl-L-glutamate 5-phosphate. ATP + N-Acetyl-L-glutamate <=> ADP + N-Acetyl-L-glutamate 5-phosphate (R02649, EC 2.7.2.8). Catalysed by acetylglutamate kinase: argB (NNL38_01045).
Step 3: N-Acetyl-L-glutamate 5-phosphate => N-Acetyl-L-glutamate 5-semialdehyde. N-Acetyl-L-glutamate 5-semialdehyde + Orthophosphate + NADP+ <=> N-Acetyl-L-glutamate 5-phosphate + NADPH + H+ (R03443, EC 1.2.1.38). Catalysed by N-acetyl-gamma-glutamyl-phosphate reductase: argC (NNL38_01040).
Step 4: N-Acetyl-L-glutamate 5-semialdehyde => N-Acetylornithine. N-Acetylornithine + 2-Oxoglutarate <=> N-Acetyl-L-glutamate 5-semialdehyde + L-Glutamate (R02283, EC 2.6.1.11). Catalysed by acetylornithine/N-succinyldiaminopimelate aminotransferase: NNL38_01155.
Step 5: N-Acetylornithine => L-Ornithine. Reaction R00669 or R02282.

[Reaction sequence 17 (genes listed for only part of it)]
Step 1: L-Methionine => S-Adenosyl-L-methionine. Orthophosphate + Diphosphate + S-Adenosyl-L-methionine <=> ATP + L-Methionine + H2O (R00177, EC 2.5.1.6). Catalysed by S-adenosylmethionine synthetase: metK (NNL38_02260).
Step 2: S-Adenosyl-L-methionine => S-Adenosyl-L-homocysteine. Reaction R10404.
Step 3: S-Adenosyl-L-homocysteine => S-Ribosyl-L-homocysteine. S-Adenosyl-L-homocysteine + H2O <=> S-Ribosyl-L-homocysteine + Adenine (R00194, EC 3.2.2.9). Catalysed by adenosylhomocysteine nucleosidase: mtnN (NNL38_13465).
Step 4: S-Ribosyl-L-homocysteine => L-Homocysteine. S-Ribosyl-L-homocysteine <=> (S)-4,5-Dihydroxypentane-2,3-dione + L-Homocysteine (R01291, EC 4.4.1.21). Catalysed by S-ribosylhomocysteine lyase: luxS (NNL38_02665).
Step 5: L-Homocysteine => L-Cystathionine. Reaction R10305.
Step 6: L-Cystathionine => L-Cysteine. L-Cystathionine + H2O <=> L-Cysteine + Ammonia + 2-Oxobutanoate (R01001, EC 4.4.1.1). Catalysed by cystathionine gamma-lyase: NNL38_08190.

[Reaction sequence 18 (genes listed for only part of it)]
Step 1: Pyruvate => (R)-2-Methylmalate. Reaction R07399.
Step 2: (R)-2-Methylmalate => 2-Methylmaleate. (R)-2-Methylmalate <=> 2-Methylmaleate + H2O (R03896, EC 4.2.1.35). Catalysed by 3-isopropylmalate/(R)-2-methylmalate dehydratase large subunit: leuC (NNL38_14075); 3-isopropylmalate/(R)-2-methylmalate dehydratase small subunit: leuD (NNL38_14080).
Step 3: 2-Methylmaleate => D-erythro-3-Methylmalate. 2-Methylmaleate + H2O <=> D-erythro-3-Methylmalate (R03898, EC 4.2.1.35). Catalysed by 3-isopropylmalate/(R)-2-methylmalate dehydratase large subunit: leuC; 3-isopropylmalate/(R)-2-methylmalate dehydratase small subunit: leuD.
Step 4: D-erythro-3-Methylmalate => 2-Oxobutanoate. 2-Oxobutanoate + CO2 + NADH + H+ <=> D-erythro-3-Methylmalate + NAD+ (R00994, EC 1.1.1.85). Catalysed by 3-isopropylmalate dehydrogenase: leuB (NNL38_14070).

[Reaction sequence 19 (genes listed for only part of it)]
Step 1: D-Ribulose 5-phosphate + Formaldehyde <=> D-arabino-Hex-3-ulose 6-phosphate. Reaction R05338.
Step 2: D-arabino-Hex-3-ulose 6-phosphate <=> D-Fructose 6-phosphate. Reaction R05339.
Step 3: D-Fructose 6-phosphate <=> D-Fructose 1,6-bisphosphate. ATP + D-Fructose 6-phosphate <=> ADP + D-Fructose 1,6-bisphosphate (R00756, EC 2.7.1.11). Catalysed by 6-phosphofructokinase 1: pfkA (NNL38_00910).
Step 4: D-Fructose 1,6-bisphosphate <=> D-Glyceraldehyde 3-phosphate. D-Fructose 1,6-bisphosphate <=> Glycerone phosphate + D-Glyceraldehyde 3-phosphate (R01068, EC 4.1.2.13). Catalysed by fructose-bisphosphate aldolase, class II: fbaA (NNL38_02280).

[Further reactions]
  L-Threonine => 2-Oxobutanoate. L-Threonine <=> 2-Oxobutanoate + Ammonia (R00996, EC 4.3.1.19). Catalysed by threonine dehydratase: ilvA (NNL38_15910).
  O-Phospho-L-homoserine => L-Threonine. O-Phospho-L-homoserine + H2O <=> L-Threonine + Orthophosphate (R01466, EC 4.2.3.1). Catalysed by threonine synthase: thrC (NNL38_13385).
  Prephenate => L-Arogenate. Oxaloacetate + L-Arogenate <=> L-Aspartate + Prephenate (R01731, EC 2.6.1.57). Catalysed by aromatic-amino-acid transaminase: NNL38_05795.
  L-Arogenate => L-Phenylalanine. L-Arogenate <=> L-Phenylalanine + H2O + CO2 (R00691, EC 4.2.1.51, 4.2.1.91). Catalysed by cyclohexadienyl dehydratase: NNL38_09175; chorismate mutase / prephenate dehydratase: pheA.
  D-Ribose 5-phosphate => 5-Phospho-alpha-D-ribose 1-diphosphate. ATP + D-Ribose 5-phosphate <=> AMP + 5-Phospho-alpha-D-ribose 1-diphosphate (R01049, EC 2.7.6.1). Catalysed by ribose-phosphate pyrophosphokinase: NNL38_03590.
  L-Aspartate 4-semialdehyde => L-2,4-Diaminobutanoate. L-Glutamate + L-Aspartate 4-semialdehyde <=> 2-Oxoglutarate + L-2,4-Diaminobutanoate (R06977, EC 2.6.1.76). Catalysed by diaminobutyrate-2-oxoglutarate transaminase: NNL38_06085, ectB (NNL38_21380).
  3-Methyl-2-oxobutanoic acid => alpha-Isopropylmalate. alpha-Isopropylmalate + CoA <=> Acetyl-CoA + 3-Methyl-2-oxobutanoic acid + H2O (R01213, EC 2.3.3.13). Catalysed by 2-isopropylmalate synthase: leuA (NNL38_14065).
  alpha-Isopropylmalate => (2R,3S)-3-Isopropylmalate. (2R,3S)-3-Isopropylmalate <=> alpha-Isopropylmalate (R10170, EC 4.2.1.33). Catalysed by 3-isopropylmalate/(R)-2-methylmalate dehydratase large subunit: leuC; 3-isopropylmalate/(R)-2-methylmalate dehydratase small subunit: leuD.
  (2R,3S)-3-Isopropylmalate => 4-Methyl-2-oxopentanoate. (2R,3S)-3-Isopropylmalate + NAD+ <=> 4-Methyl-2-oxopentanoate + CO2 + NADH + H+ (R10052, EC 1.1.1.85). Catalysed by 3-isopropylmalate dehydrogenase: leuB.
  L-Aspartate <=> Oxaloacetate. L-Aspartate + 2-Oxoglutarate <=> Oxaloacetate + L-Glutamate (R00355, EC 2.6.1.1). Catalysed by aspartate aminotransferase: NNL38_16295.
  L-Aspartate => L-Asparagine. ATP + L-Aspartate + L-Glutamine + H2O <=> AMP + Diphosphate + L-Asparagine + L-Glutamate (R00578, EC 6.3.5.4). Catalysed by asparagine synthase (glutamine-hydrolysing): asnB (NNL38_04360).
  L-Glutamate => L-Glutamine. ATP + L-Glutamate + Ammonia <=> ADP + Orthophosphate + L-Glutamine (R00253, EC 6.3.1.2). Catalysed by glutamine synthetase: glnA (NNL38_15405), NNL38_17165, NNL38_22765.
  L-Glutamine => L-Glutamate. 2 L-Glutamate + NADP+ <=> L-Glutamine + 2-Oxoglutarate + NADPH + H+ (R00114, EC 1.4.1.13). Catalysed by glutamate synthase (NADPH) large chain: gltB (NNL38_13445), gltB (NNL38_13455); glutamate synthase (NADPH) small chain: NNL38_13450, NNL38_13460.
  Glycine <=> L-Serine. 5,10-Methylenetetrahydrofolate + Glycine + H2O <=> Tetrahydrofolate + L-Serine (R00945, EC 2.1.2.1). Catalysed by glycine hydroxymethyltransferase: NNL38_12375, NNL38_18175, NNL38_23245.
  L-Serine => Pyruvate. L-Serine <=> Pyruvate + Ammonia (R00220, EC 4.3.1.17, 4.3.1.19). Catalysed by L-serine dehydratase: NNL38_05515, NNL38_18170; threonine dehydratase: ilvA.
  L-Ornithine => L-Proline. L-Ornithine <=> L-Proline + Ammonia (R00671, EC 4.3.1.12). Catalysed by ornithine cyclodeaminase: NNL38_19125.
  2-Oxoglutarate <=> L-Glutamate. L-Alanine + 2-Oxoglutarate <=> Pyruvate + L-Glutamate (R00258, EC 2.6.1.2). Catalysed by alanine-synthesizing transaminase: NNL38_11235.
  (S)-1-Pyrroline-5-carboxylate => L-Proline. L-Proline + NAD+ <=> (S)-1-Pyrroline-5-carboxylate + NADH + H+ (R01248, EC 1.5.1.2). Catalysed by pyrroline-5-carboxylate reductase: proC.
  O-Phospho-L-serine => L-Cysteine. O-Phospho-L-serine + Hydrogen sulfide <=> L-Cysteine + Orthophosphate (R07274, EC 2.5.1.47). Catalysed by cysteine synthase: cysK.
  L-Phenylalanine => L-Tyrosine. Tetrahydrobiopterin + L-Phenylalanine + Oxygen <=> Dihydrobiopterin + L-Tyrosine + H2O (R01795, EC 1.14.16.1). Catalysed by phenylalanine-4-hydroxylase: phhA (NNL38_17505).
  O-Acetyl-L-serine => S-Sulfo-L-cysteine. O-Acetyl-L-serine + Thiosulfate <=> S-Sulfo-L-cysteine + Acetate (R03132, EC 2.5.1.144). Catalysed by S-sulfo-L-cysteine synthase (O-acetyl-L-serine-dependent): NNL38_07520.
  L-Histidinol => L-Histidine. L-Histidinol + 2 NAD+ + H2O <=> L-Histidine + 2 NADH + 2 H+ (R01158, EC 1.1.1.23). Catalysed by histidinol dehydrogenase: hisD.
  L-Leucine <=> 4-Methyl-2-oxopentanoate. L-Leucine + 2-Oxoglutarate <=> 4-Methyl-2-oxopentanoate + L-Glutamate (R01090, EC 2.6.1.42). Catalysed by branched-chain amino acid aminotransferase: NNL38_15900.

Name of this pathway: Biosynthesis of amino acids - Photobacterium atrarenae
KEGG pathway pate01230
Class: Pathway map

[Modules complete in this genome]
  Valine/isoleucine biosynthesis, pyruvate => valine / 2-oxobutanoate => isoleucine (M00019)
  Serine biosynthesis, glycerate-3P => serine (M00020)
  Cysteine biosynthesis, serine => cysteine (M00021)
  Shikimate pathway, phosphoenolpyruvate + erythrose-4P => chorismate (M00022)
  Tryptophan biosynthesis, chorismate => tryptophan (M00023)
  Phenylalanine biosynthesis, chorismate => phenylpyruvate => phenylalanine (M00024)
  Tyrosine biosynthesis, chorismate => HPP => tyrosine (M00025)
  Histidine biosynthesis, PRPP => histidine (M00026)
  Ectoine biosynthesis, aspartate => ectoine (M00033)
  Citrate cycle, first carbon oxidation, oxaloacetate => 2-oxoglutarate (M00010)
  Glycolysis, core module involving three-carbon compounds (M00002)
  PRPP biosynthesis, ribose-5P => PRPP (M00005)
  Pentose phosphate pathway, non-oxidative phase, fructose-6P => ribose-5P (M00007)
  Proline biosynthesis, glutamate => proline (M00015)
  Lysine biosynthesis, succinyl-DAP pathway, aspartate => lysine (M00016)
  Methionine biosynthesis, aspartate => homoserine => methionine (M00017)
  Threonine biosynthesis, aspartate => homoserine => threonine (M00018)
  Isoleucine biosynthesis, threonine => 2-oxobutanoate => isoleucine (M00570)
  Leucine biosynthesis, 2-oxoisovalerate => 2-oxoisocaproate (M00432)
  Arginine biosynthesis, ornithine => arginine (M00844)
